Inorganic Ion Transport and Metabolism in an organism or community that the file does not name
Subsystem of GCF_964248735.1 (pascalaldo/bigg_models_data), a genome-scale metabolic model of an organism or community that the file does not name. It holds 25 reactions and 19 genes.
The model file names no subsystems; reactions are grouped by the subsystem or pathway that their identifiers have in BiGG, VMH, KEGG or MetaCyc, so a group may be only a fragment of its pathway.

1. Calcium / sodium antiporter (1:1)
   Calcium [cytosol] + Sodium [periplasm] ⇌ Calcium [periplasm] + Sodium [cytosol]
   Genes: CLOINNGCF_964248735_16830

2. Cadmium (+2) transport in via permease (no H+)
   Cadmium [periplasm] → Cadmium [cytosol]
   Genes: CLOINNGCF_964248735_12660

3. Iron (II) transport via ABC system (periplasm)
   ATP [cytosol] + Fe2+ [periplasm] + H2O [cytosol] → ADP [cytosol] + Fe2+ [cytosol] + H+ [cytosol] + Phosphate [cytosol]
   Genes: CLOINNGCF_964248735_17705 or CLOINNGCF_964248735_18615

4. Iron (+2) transport in via permease (no H+)
   Fe2+ [periplasm] → Fe2+ [cytosol]
   Genes: CLOINNGCF_964248735_12660

5. Ferroxidase, EC 1.16.3.1
   4 Fe2+ + 4 H+ + O2 → 4 Iron (Fe3+) + 2 H2O  (periplasm)

6. Iron (III) transport via ABC system (periplasm to cytoplasm), EC 3.6.3.30
   ATP [cytosol] + Iron (Fe3+) [periplasm] + H2O [cytosol] → ADP [cytosol] + Iron (Fe3+) [cytosol] + H+ [cytosol] + Phosphate [cytosol]
   Genes: CLOINNGCF_964248735_08275

7. Hydrogen sulfide oxidation
   Hydrogen sulfide + 2 O2 → 2 H+ + Sulfate  (cytosol)
   Genes: none (spontaneous)

8. Potassium ABC transporter (periplasm), EC 3.6.3.10, 3.6.3.12
   ATP [cytosol] + H2O [cytosol] + Potassium [periplasm] → ADP [cytosol] + H+ [cytosol] + Potassium [cytosol] + Phosphate [cytosol]
   Genes: CLOINNGCF_964248735_09015 or CLOINNGCF_964248735_09065 or (CLOINNGCF_964248735_09065 and CLOINNGCF_964248735_09070)

9. Magnesium (Mg+2) ABC transporter (ubtake, periplasm), EC 3.6.3.2
   ATP [cytosol] + H2O [cytosol] + Magnesium [periplasm] → ADP [cytosol] + H+ [cytosol] + Magnesium [cytosol] + Phosphate [cytosol]
   Genes: CLOINNGCF_964248735_08720

10. Manganese transport in via permease (no H+)
   Manganese [periplasm] → Manganese [cytosol]
   Genes: CLOINNGCF_964248735_12660

11. Manganese Mn2 transport via ABC system periplasm, EC 3.6.3.35
   ATP [cytosol] + H2O [cytosol] + Manganese [periplasm] → ADP [cytosol] + H+ [cytosol] + Manganese [cytosol] + Phosphate [cytosol]
   Genes: CLOINNGCF_964248735_01400

12. Ammonia reversible transport (periplasm)
   Ammonium [periplasm] ⇌ Ammonium [cytosol]
   Genes: none (spontaneous)

13. O2 transport via diffusion (periplasm)
   O2 [periplasm] ⇌ O2 [cytosol]
   Genes: none (spontaneous)

14. Selenatenate transport via ABC system (periplasm)
   ATP [cytosol] + H2O [cytosol] + Selenate [periplasm] → ADP [cytosol] + H+ [cytosol] + Phosphate [cytosol] + Selenate [cytosol]
   Genes: CLOINNGCF_964248735_00555 or CLOINNGCF_964248735_17040 or CLOINNGCF_964248735_17090

15. Selenate reductase
   Menaquinol 8 + Selenate → H2O + Menaquinone 8 + Selenite  (cytosol)
   Genes: CLOINNGCF_964248735_11045

16. Selenate transport via proton symport (periplasm)
   2 H+ [periplasm] + Selenate [periplasm] → 2 H+ [cytosol] + Selenate [cytosol]
   Genes: CLOINNGCF_964248735_17090

17. Chloride transport out via proton antiport (2:1) (periplasm)
   2 Chloride [cytosol] + H+ [periplasm] → 2 Chloride [periplasm] + H+ [cytosol]
   Genes: CLOINNGCF_964248735_16865

18. Chloride ion transport in via diffusion (periplasm)
   Chloride [periplasm] → Chloride [cytosol]

19. Cobalt (Co+2) ABC transporter (periplasm)
   ATP [cytosol] + Co2+ [cytosol] + H2O [cytosol] → ADP [cytosol] + Co2+ [periplasm] + H+ [cytosol] + Phosphate [cytosol]
   Genes: CLOINNGCF_964248735_19715

20. Cobalt transport in via permease (no H+)
   Co2+ [periplasm] → Co2+ [cytosol]
   Genes: CLOINNGCF_964248735_12660

21. Cobalt II transport via ABC system periplasm I
   ATP [cytosol] + Co2+ [periplasm] + H2O [cytosol] → ADP [cytosol] + Co2+ [cytosol] + H+ [cytosol] + Phosphate [cytosol]
   Genes: CLOINNGCF_964248735_19715

22. Zinc (Zn+2) ABC transporter, efflux (periplasm), EC 3.6.3.5
   ATP [cytosol] + H2O [cytosol] + Zinc [cytosol] → ADP [cytosol] + H+ [cytosol] + Phosphate [cytosol] + Zinc [periplasm]
   Genes: CLOINNGCF_964248735_13960

23. Zinc transport in via permease (no H+)
   Zinc [periplasm] → Zinc [cytosol]
   Genes: CLOINNGCF_964248735_12660

24. Zinc (Zn+2) transport via ABC system (periplasm), EC 3.6.3.5
   ATP [cytosol] + H2O [cytosol] + Zinc [periplasm] → ADP [cytosol] + H+ [cytosol] + Phosphate [cytosol] + Zinc [cytosol]
   Genes: CLOINNGCF_964248735_01400 or CLOINNGCF_964248735_11910 or CLOINNGCF_964248735_12525

Boundary reactions, extracellular space, both ways: Selenite.